A KEGG organism pathway
Organism: Neptunomonas concharum (Prokaryotes > Bacteria > other Gammaproteobacteria > Neptunomonas) (part 7 of 8)
Genes are placed on KEGG's reference pathway by orthology. The organism may not use every step.

## Further reactions
  Xanthine <=> Xanthosine 5'-phosphate. Xanthosine 5'-phosphate + Diphosphate <=> Xanthine + 5-Phospho-alpha-D-ribose 1-diphosphate (R02142, EC 2.4.2.22, 2.4.2.8). Catalysed by hypoxanthine phosphoribosyltransferase: F0U83_13155; xanthine phosphoribosyltransferase: F0U83_16870.
  Xanthosine 5'-phosphate <=> Xanthosine. Xanthosine 5'-phosphate + H2O <=> Xanthosine + Orthophosphate (R02719, EC 3.1.3.5). Catalysed by 5'/3'-nucleotidase: surE; 5'-nucleotidase / UDP-sugar diphosphatase: nadN.
  Xanthosine <=> Xanthine. Xanthosine + Orthophosphate <=> Xanthine + alpha-D-Ribose 1-phosphate (R02297, EC 2.4.2.1). Catalysed by purine/pyrimidine-nucleoside phosphorylase: F0U83_01635.
  dGTP <=> dGMP. dGTP + H2O <=> dGMP + Diphosphate (R01855, EC 3.6.1.-). Catalysed by XTP/dITP diphosphohydrolase: rdgB (F0U83_01415).
  dGTP <=> Deoxyguanosine. dGTP + H2O <=> Deoxyguanosine + Triphosphate (R01856, EC 3.1.5.1). Catalysed by dGTPase: F0U83_11510.
  Deoxyguanosine <=> dGMP. dGMP + H2O <=> Deoxyguanosine + Orthophosphate (R01968, EC 3.1.3.5). Catalysed by 5'/3'-nucleotidase: surE; 5'-nucleotidase / UDP-sugar diphosphatase: nadN.
  Dihydrofolate <=> Folate. Dihydrofolate + NAD+ <=> Folate + NADH + H+ (R02235, EC 1.5.1.3). Catalysed by dihydrofolate reductase: F0U83_15880.
  Folate <=> Tetrahydrofolate. Tetrahydrofolate + 2 NAD+ <=> Folate + 2 NADH + 2 H+ (R00937, EC 1.5.1.3). Catalysed by dihydrofolate reductase: F0U83_15880.
  Tetrahydrofolate <=> 10-Formyltetrahydrofolate. 10-Formyltetrahydrofolate + H2O <=> Formate + Tetrahydrofolate (R00944, EC 3.5.1.10). Catalysed by formyltetrahydrofolate deformylase: purU (F0U83_11995).
  Folinic acid <=> 5,10-Methenyltetrahydrofolate. ATP + Folinic acid + H+ <=> ADP + Orthophosphate + 5,10-Methenyltetrahydrofolate (R02301, EC 6.3.3.2). Catalysed by 5-formyltetrahydrofolate cyclo-ligase: F0U83_16020.
  Tetrahydrofolate <=> 10-Formyltetrahydrofolate. L-Methionyl-tRNA + 10-Formyltetrahydrofolate <=> Tetrahydrofolate + N-Formylmethionyl-tRNA (R03940, EC 2.1.2.9). Catalysed by methionyl-tRNA formyltransferase: F0U83_00105.
  Tetrahydrofolate <=> 5,10-Methenyltetrahydrofolate. 5'-Phosphoribosylglycinamide + 5,10-Methenyltetrahydrofolate + H2O <=> 5'-Phosphoribosyl-N-formylglycinamide + Tetrahydrofolate (R04326, EC 2.1.2.2). Catalysed by phosphoribosylglycinamide formyltransferase 1: purN.
  Folate <=> Tetrahydrofolate. Tetrahydrofolate + 2 NADP+ <=> Folate + 2 NADPH + 2 H+ (R00940, EC 1.5.1.3). Catalysed by dihydrofolate reductase: F0U83_15880.
  Dihydrofolate <=> Folate. Dihydrofolate + NADP+ <=> Folate + NADPH + H+ (R02236, EC 1.5.1.3). Catalysed by dihydrofolate reductase: F0U83_15880.
  L-Methionine <=> Methanethiol. O-Acetyl-L-homoserine + Methanethiol <=> L-Methionine + Acetate (R00651, EC 2.5.1.49). Catalysed by O-acetylhomoserine (thiol)-lyase: F0U83_01840.
  Thiosulfate <=> Sulfite. Thiosulfate + Cyanide ion <=> Sulfite + Thiocyanate (R01931, EC 2.8.1.1). Catalysed by thiosulfate/3-mercaptopyruvate sulfurtransferase: F0U83_04705, F0U83_13695; thiosulfate sulfurtransferase: glpE (F0U83_03775).
  P1,P4-Bis(5'-adenosyl)tetraphosphate <=> ADP. P1,P4-Bis(5'-adenosyl)tetraphosphate + H2O <=> 2 ADP (R00125, EC 3.6.1.41). Catalysed by bis(5'-nucleosyl)-tetraphosphatase (symmetrical): F0U83_03780.
  AMP <=> Adenine. AMP + H2O <=> Adenine + D-Ribose 5-phosphate (R00182, EC 3.2.2.4). Catalysed by pyrimidine/purine-5'-nucleotide nucleosidase: F0U83_05080.
  Adenosine <=> Adenine. Adenosine + Orthophosphate <=> Adenine + alpha-D-Ribose 1-phosphate (R01561, EC 2.4.2.1). Catalysed by purine-nucleoside/S-methyl-5'-thioadenosine phosphorylase / adenosine deaminase: pgeF; purine/pyrimidine-nucleoside phosphorylase: F0U83_01635.
  AMP <=> Adenine. AMP + Diphosphate <=> Adenine + 5-Phospho-alpha-D-ribose 1-diphosphate (R00190, EC 2.4.2.7). Catalysed by adenine phosphoribosyltransferase: F0U83_10810.
  ATP <=> AMP. ATP + H2O <=> AMP + Diphosphate (R00087, EC 3.6.1.9). Catalysed by nucleoside triphosphate diphosphatase: mazG.
  3',5'-Cyclic AMP <=> AMP. 3',5'-Cyclic AMP + H2O <=> AMP (R00191, EC 3.1.4.53). Catalysed by 3',5'-cyclic-AMP phosphodiesterase: F0U83_02455.
  dATP <=> dADP. dATP + Pyruvate <=> dADP + Phosphoenolpyruvate (R01138, EC 2.7.1.40). Catalysed by pyruvate kinase: pyk.
  dADP <=> dAMP. ATP + dAMP <=> ADP + dADP (R01547, EC 2.7.4.3). Catalysed by adenylate kinase: F0U83_13340.
  dAMP <=> Deoxyadenosine. dAMP + H2O <=> Deoxyadenosine + Orthophosphate (R02088, EC 3.1.3.5). Catalysed by 5'/3'-nucleotidase: surE; 5'-nucleotidase / UDP-sugar diphosphatase: nadN.
  L-Methionine <=> Methanethiol. L-Methionine + H2O <=> Methanethiol + Ammonia + 2-Oxobutanoate (R00654, EC 4.4.1.11). Catalysed by methionine-gamma-lyase: megL (F0U83_12095).
  Cob(I)yrinate a,c diamide <=> Adenosyl cobyrinate a,c diamide. Cob(I)yrinate a,c diamide + ATP <=> Adenosyl cobyrinate a,c diamide + Triphosphate (R05220, EC 2.5.1.17). Catalysed by cob(I)alamin adenosyltransferase: F0U83_12305; cob(I)alamin adenosyltransferase: cobO.
  1-(5'-Phosphoribosyl)-5-amino-4-imidazolecarboxamide <=> 5-Amino-4-imidazolecarboxyamide. 1-(5'-Phosphoribosyl)-5-amino-4-imidazolecarboxamide + Diphosphate <=> 5-Amino-4-imidazolecarboxyamide + 5-Phospho-alpha-D-ribose 1-diphosphate (R04378, EC 2.4.2.7). Catalysed by adenine phosphoribosyltransferase: F0U83_10810.
  Hypoxanthine <=> Adenine. Adenine + H2O <=> Hypoxanthine + Ammonia (R01244, EC 3.5.4.2). Catalysed by adenine deaminase: F0U83_16880.
  IMP <=> Hypoxanthine. IMP + Diphosphate <=> Hypoxanthine + 5-Phospho-alpha-D-ribose 1-diphosphate (R01132, EC 2.4.2.8). Catalysed by hypoxanthine phosphoribosyltransferase: F0U83_13155.
  Dimethylallyl diphosphate <=> tRNA containing 6-isopentenyladenosine. Dimethylallyl diphosphate + tRNA adenine <=> Diphosphate + tRNA containing 6-isopentenyladenosine (R01122, EC 2.5.1.75). Catalysed by tRNA dimethylallyltransferase: miaA (F0U83_13630).
  3-Methyl-2-oxobutanoic acid <=> L-Valine. L-Valine + Pyruvate <=> 3-Methyl-2-oxobutanoic acid + L-Alanine (R01215, EC 2.6.1.66). Catalysed by alanine-synthesizing transaminase: F0U83_09965.
  3-Methyl-2-oxobutanoic acid <=> L-Valine. L-Valine + H2O + NAD+ <=> 3-Methyl-2-oxobutanoic acid + Ammonia + NADH + H+ (R01434, EC 1.4.1.9). Catalysed by leucine dehydrogenase: F0U83_06065, F0U83_13230.
  3-Methyl-2-oxobutanoic acid <=> [Dihydrolipoyllysine-residue (2-methylpropanoyl)transferase] S-(2-methylpropanoyl)dihydrolipoyllysine. 3-Methyl-2-oxobutanoic acid + Enzyme N6-(lipoyl)lysine <=> [Dihydrolipoyllysine-residue (2-methylpropanoyl)transferase] S-(2-methylpropanoyl)dihydrolipoyllysine + CO2 (R01701, EC 1.2.4.4). Catalysed by 2-oxoisovalerate dehydrogenase E1 component subunit alpha: pdhA; 2-oxoisovalerate dehydrogenase E1 component subunit beta: F0U83_13240.
  2-Oxobutanoate <=> 2-(alpha-Hydroxypropyl)thiamine diphosphate. 2-Oxobutanoate + Thiamin diphosphate <=> 2-(alpha-Hydroxypropyl)thiamine diphosphate + CO2 (R10996, EC 1.2.4.4). Catalysed by 2-oxoisovalerate dehydrogenase E1 component subunit alpha: pdhA; 2-oxoisovalerate dehydrogenase E1 component subunit beta: F0U83_13240.
  2-(alpha-Hydroxypropyl)thiamine diphosphate <=> Enzyme N6-(S-propyldihydrolipoyl)lysine. 2-(alpha-Hydroxypropyl)thiamine diphosphate + Enzyme N6-(lipoyl)lysine <=> Enzyme N6-(S-propyldihydrolipoyl)lysine + Thiamin diphosphate (R10997, EC 1.2.4.4). Catalysed by 2-oxoisovalerate dehydrogenase E1 component subunit alpha: pdhA; 2-oxoisovalerate dehydrogenase E1 component subunit beta: F0U83_13240.
  (S)-3-Methyl-2-oxopentanoic acid <=> L-Isoleucine. L-Isoleucine + NAD+ + H2O <=> (S)-3-Methyl-2-oxopentanoic acid + Ammonia + NADH + H+ (R02196, EC 1.4.1.9). Catalysed by leucine dehydrogenase: F0U83_06065, F0U83_13230.
  (S)-3-Methyl-2-oxopentanoic acid <=> [Dihydrolipoyllysine-residue (2-methylpropanoyl)transferase] S-(2-methylbutanoyl)dihydrolipoyllysine. (S)-3-Methyl-2-oxopentanoic acid + Enzyme N6-(lipoyl)lysine <=> [Dihydrolipoyllysine-residue (2-methylpropanoyl)transferase] S-(2-methylbutanoyl)dihydrolipoyllysine + CO2 (R04225, EC 1.2.4.4). Catalysed by 2-oxoisovalerate dehydrogenase E1 component subunit alpha: pdhA; 2-oxoisovalerate dehydrogenase E1 component subunit beta: F0U83_13240.
  (S)-2-Methylbutanoyl-CoA <=> [Dihydrolipoyllysine-residue (2-methylpropanoyl)transferase] S-(2-methylbutanoyl)dihydrolipoyllysine. (S)-2-Methylbutanoyl-CoA + Enzyme N6-(dihydrolipoyl)lysine <=> CoA + [Dihydrolipoyllysine-residue (2-methylpropanoyl)transferase] S-(2-methylbutanoyl)dihydrolipoyllysine (R03174, EC 2.3.1.168). Catalysed by 2-oxoisovalerate dehydrogenase E2 component (dihydrolipoyl transacylase): F0U83_13245.
  D-Fructose 1-phosphate <=> Glycerone phosphate. D-Fructose 1-phosphate <=> Glycerone phosphate + D-Glyceraldehyde (R02568, EC 4.1.2.13). Catalysed by fructose-bisphosphate aldolase, class II: F0U83_01525.
  CTP <=> CMP. CTP + H2O <=> CMP + Diphosphate (R00515, EC 3.6.1.9, 3.6.1.-). Catalysed by nucleoside triphosphate diphosphatase: mazG; nucleoside triphosphate pyrophosphatase: F0U83_12470.
  CMP <=> Cytosine. CMP + H2O <=> Cytosine + D-Ribose 5-phosphate (R00510, EC 3.2.2.10). Catalysed by pyrimidine/purine-5'-nucleotide nucleosidase: F0U83_05080.
  CMP <=> Cytidine. CMP + H2O <=> Cytidine + Orthophosphate (R00511, EC 3.1.3.5). Catalysed by 5'/3'-nucleotidase: surE; 5'-nucleotidase / UDP-sugar diphosphatase: nadN.
  Cytidine <=> Cytosine. Cytidine + Orthophosphate <=> Cytosine + alpha-D-Ribose 1-phosphate (R02296, EC 2.4.2.2). Catalysed by purine/pyrimidine-nucleoside phosphorylase: F0U83_01635.
  CDP <=> CMP. ATP + CMP <=> ADP + CDP (R00512, EC 2.7.4.25). Catalysed by CMP/dCMP kinase: F0U83_04185.
  dCTP <=> dUTP. dCTP + H2O <=> dUTP + Ammonia (R02325, EC 3.5.4.13). Catalysed by dCTP deaminase: F0U83_11230.
  dUDP <=> dUMP. ATP + dUMP <=> ADP + dUDP (R02098, EC 2.7.4.9). Catalysed by dTMP kinase: F0U83_10135.
  Glutaconyl-1-CoA <=> Crotonoyl-CoA. Glutaconyl-1-CoA <=> Crotonoyl-CoA + CO2 (R03028, EC 1.3.8.6, 7.2.4.5). Catalysed by carboxybiotin decarboxylase: F0U83_02975.
  D-Lysine <=> 6-Amino-2-oxohexanoate. D-Lysine + 2-Oxo acid <=> 6-Amino-2-oxohexanoate + D-Amino acid (R02851, EC 2.6.1.21). Catalysed by D-alanine transaminase: F0U83_01590, F0U83_02530.
  L-Serine <=> D-Serine (R00589, EC 5.1.1.10). Catalysed by amino-acid racemase: F0U83_10595.
  D-Serine <=> Pyruvate. D-Serine <=> Pyruvate + Ammonia (R00221, EC 4.3.1.18). Catalysed by D-serine dehydratase: F0U83_12645.
  L-Serine <=> Dehydroalanine. L-Serine <=> Dehydroalanine + H2O (R00590, EC 4.3.1.17). Catalysed by L-serine dehydratase: F0U83_11810.
  L-Serine <=> 5,10-Methylenetetrahydromethanopterin. L-Serine + 5,6,7,8-Tetrahydromethanopterin <=> 5,10-Methylenetetrahydromethanopterin + Glycine + H2O (R09099, EC 2.1.2.1). Catalysed by glycine hydroxymethyltransferase: F0U83_01870, F0U83_11805.
  N-Acetyl-D-glucosamine <=> N-Acetyl-alpha-D-glucosamine 1-phosphate. N-Acetyl-D-glucosamine + ATP <=> N-Acetyl-alpha-D-glucosamine 1-phosphate + ADP (R08968, EC 2.7.1.162, 2.7.1.-). Catalysed by N-acetylmuramate 1-kinase: F0U83_03810.
  Chitobiose <=> N-Acetyl-D-glucosamine. Chitobiose + H2O <=> 2 N-Acetyl-D-glucosamine (R00022, EC 3.2.1.52). Catalysed by beta-N-acetylhexosaminidase: nagZ (F0U83_06520).
  Uroporphyrinogen I <=> Coproporphyrinogen I. Uroporphyrinogen I <=> Coproporphyrinogen I + 4 CO2 (R04972, EC 4.1.1.37). Catalysed by uroporphyrinogen decarboxylase: hemE.
  Hydroxyproline <=> L-1-Pyrroline-3-hydroxy-5-carboxylate. Hydroxyproline + NAD+ <=> L-1-Pyrroline-3-hydroxy-5-carboxylate + NADH + H+ (R03291, EC 1.5.1.2). Catalysed by pyrroline-5-carboxylate reductase: F0U83_01440.
  Hydroxyproline <=> L-1-Pyrroline-3-hydroxy-5-carboxylate. Hydroxyproline + NADP+ <=> L-1-Pyrroline-3-hydroxy-5-carboxylate + NADPH + H+ (R03293, EC 1.5.1.2). Catalysed by pyrroline-5-carboxylate reductase: F0U83_01440.
  alpha-D-Ribose 1-phosphate <=> D-Ribose 5-phosphate (R01057, EC 5.4.2.2). Catalysed by phosphoglucomutase: F0U83_09375; phosphomannomutase / phosphoglucomutase: F0U83_14840.
  UMP <=> UTP. UTP + H2O <=> UMP + Diphosphate (R00662, EC 3.6.1.9, 3.6.1.-). Catalysed by nucleoside triphosphate diphosphatase: mazG; nucleoside triphosphate pyrophosphatase: F0U83_12470; UTP pyrophosphatase: F0U83_13670.
  UMP <=> Uridine. UMP + H2O <=> Uridine + Orthophosphate (R00963, EC 3.1.3.5). Catalysed by 5'/3'-nucleotidase: surE; 5'-nucleotidase / UDP-sugar diphosphatase: nadN.
  UMP <=> Uracil. UMP + Diphosphate <=> Uracil + 5-Phospho-alpha-D-ribose 1-diphosphate (R00966, EC 2.4.2.9). Catalysed by uracil phosphoribosyltransferase: F0U83_13150; pyrimidine operon attenuation protein / uracil phosphoribosyltransferase: pyrR (F0U83_01470).
  UMP <=> Uracil. UMP + H2O <=> Uracil + D-Ribose 5-phosphate (R12955, EC 3.2.2.10). Catalysed by pyrimidine/purine-5'-nucleotide nucleosidase: F0U83_05080.
  Riboflavin <=> FMN. FMN + H2O <=> Riboflavin + Orthophosphate (R00548, EC 3.1.3.102). Catalysed by FMN hydrolase / 5-amino-6-(5-phospho-D-ribitylamino)uracil phosphatase: F0U83_01395.
  Thiamin diphosphate <=> Thiamin monophosphate. Thiamin diphosphate + H2O <=> Thiamin monophosphate + Orthophosphate (R00615, EC 3.6.1.-). Catalysed by ribosome biogenesis GTPase / thiamine phosphate phosphatase: rsgA.
  Thiamin diphosphate <=> Thiamin triphosphate. Thiamin diphosphate + ADP <=> Thiamin triphosphate + AMP (R11319, EC 2.7.4.3). Catalysed by adenylate kinase: F0U83_13340.
  Inositol 1-phosphate <=> myo-Inositol. Inositol 1-phosphate + H2O <=> myo-Inositol + Orthophosphate (R01185, EC 3.1.3.25). Catalysed by myo-inositol-1(or 4)-monophosphatase: F0U83_13590.
  Menaquinone <=> Menaquinol. Menaquinone + H+ + NADH <=> Menaquinol + NAD+ (R02964, EC 1.6.5.2). Catalysed by NAD(P)H dehydrogenase (quinone): F0U83_08645; NAD(P)H dehydrogenase (quinone): F0U83_05700, wrbA (F0U83_07660).
  2-Polyprenyl-6-methoxyphenol <=> 2-Polyprenyl-6-methoxy-1,4-benzoquinone. 2-Polyprenyl-6-methoxyphenol + Oxygen <=> 2-Polyprenyl-6-methoxy-1,4-benzoquinone + H2O (R08773, EC 1.14.13.-). Catalysed by 2-octaprenyl-6-methoxyphenol hydroxylase: ubiH.
  2-Polyprenyl-6-methoxy-1,4-benzoquinone <=> 2-Polyprenyl-3-methyl-6-methoxy-1,4-benzoquinone. 2-Polyprenyl-6-methoxy-1,4-benzoquinone + S-Adenosyl-L-methionine <=> 2-Polyprenyl-3-methyl-6-methoxy-1,4-benzoquinone + S-Adenosyl-L-homocysteine (R08774). Catalysed by demethylmenaquinone methyltransferase / 2-methoxy-6-polyprenyl-1,4-benzoquinol methylase: ubiE.
  2-Polyprenyl-3-methyl-6-methoxy-1,4-benzoquinone <=> 2-Polyprenyl-3-methyl-5-hydroxy-6-methoxy-1,4-benzoquinone. 2-Polyprenyl-3-methyl-6-methoxy-1,4-benzoquinone + Reduced acceptor + Oxygen <=> 2-Polyprenyl-3-methyl-5-hydroxy-6-methoxy-1,4-benzoquinone + Acceptor + H2O (R08775, EC 1.14.13.-). Catalysed by 3-demethoxyubiquinol 3-hydroxylase: F0U83_08530.
  Links Ubiquinol and Ubiquinone. 2 Ubiquinol + Oxygen + 4 H+ <=> 2 Ubiquinone + 2 H2O + 4 H+ (R11325, EC 7.1.1.7). Catalysed by cytochrome bd ubiquinol oxidase subunit I: F0U83_06335; cytochrome bd ubiquinol oxidase subunit II: cydB (F0U83_06330).
  meso-2,6-Diaminoheptanedioate <=> UDP-N-acetylmuramoyl-L-alanyl-gamma-D-glutamyl-meso-2,6-diaminopimelate. ATP + UDP-N-acetylmuramoyl-L-alanyl-D-glutamate + meso-2,6-Diaminoheptanedioate <=> ADP + Orthophosphate + UDP-N-acetylmuramoyl-L-alanyl-gamma-D-glutamyl-meso-2,6-diaminopimelate (R02788, EC 6.3.2.13). Catalysed by UDP-N-acetylmuramoyl-L-alanyl-D-glutamate--2,6-diaminopimelate ligase: F0U83_04495.
  UDP-N-acetylmuramoyl-L-alanyl-gamma-D-glutamyl-meso-2,6-diaminopimelate <=> UDP-N-acetylmuramoyl-L-alanyl-D-glutamyl-6-carboxy-L-lysyl-D-alanyl-D-alanine. ATP + UDP-N-acetylmuramoyl-L-alanyl-gamma-D-glutamyl-meso-2,6-diaminopimelate + D-Alanyl-D-alanine <=> ADP + Orthophosphate + UDP-N-acetylmuramoyl-L-alanyl-D-glutamyl-6-carboxy-L-lysyl-D-alanyl-D-alanine (R04617, EC 6.3.2.10). Catalysed by UDP-N-acetylmuramoyl-tripeptide--D-alanyl-D-alanine ligase: murF (F0U83_04500).
  UDP-N-acetylmuramoyl-L-alanyl-D-glutamyl-6-carboxy-L-lysyl-D-alanyl-D-alanine <=> Undecaprenyl-diphospho-N-acetylmuramoyl-L-alanyl-D-glutamyl-meso-2,6-diaminopimeloyl-D-alanyl-D-alanine. UDP-N-acetylmuramoyl-L-alanyl-D-glutamyl-6-carboxy-L-lysyl-D-alanyl-D-alanine + di-trans,poly-cis-Undecaprenyl phosphate <=> UMP + Undecaprenyl-diphospho-N-acetylmuramoyl-L-alanyl-D-glutamyl-meso-2,6-diaminopimeloyl-D-alanyl-D-alanine (R05630, EC 2.7.8.13). Catalysed by phospho-N-acetylmuramoyl-pentapeptide-transferase: F0U83_04505.
  Undecaprenyl-diphospho-N-acetylmuramoyl-L-alanyl-D-glutamyl-meso-2,6-diaminopimeloyl-D-alanyl-D-alanine <=> Undecaprenyl-diphospho-N-acetylmuramoyl-(N-acetylglucosamine)-L-alanyl-D-glutamyl-meso-2,6-diaminopimeloyl-D-alanyl-D-alanine. Undecaprenyl-diphospho-N-acetylmuramoyl-L-alanyl-D-glutamyl-meso-2,6-diaminopimeloyl-D-alanyl-D-alanine + UDP-N-acetyl-alpha-D-glucosamine <=> Undecaprenyl-diphospho-N-acetylmuramoyl-(N-acetylglucosamine)-L-alanyl-D-glutamyl-meso-2,6-diaminopimeloyl-D-alanyl-D-alanine + UDP (R05032, EC 2.4.1.227). Catalysed by UDP-N-acetylglucosamine--N-acetylmuramyl-(pentapeptide) pyrophosphoryl-undecaprenol N-acetylglucosamine transferase: murG (F0U83_04520).
  UDP-glucose <=> D-Glucose 1-phosphate. UDP-glucose + H2O <=> UMP + D-Glucose 1-phosphate (R00287, EC 3.6.1.9). Catalysed by nucleoside triphosphate diphosphatase: mazG.
  D-Glucuronolactone <=> D-Glucarate. D-Glucuronolactone + NAD+ + 2 H2O <=> D-Glucarate + NADH + H+ (R02957, EC 1.2.1.3). Catalysed by aldehyde dehydrogenase (NAD+): F0U83_05530.
  2,5-Dioxopentanoate <=> 2-Oxoglutarate. 2,5-Dioxopentanoate + NAD+ + H2O <=> 2-Oxoglutarate + NADH + H+ (R11768, EC 1.2.1.-). Catalysed by alpha-ketoglutaric semialdehyde dehydrogenase: F0U83_00640.
  O-Succinyl-L-homoserine <=> L-Homocysteine. O-Succinyl-L-homoserine + Hydrogen sulfide <=> L-Homocysteine + Succinate (R01288, EC 2.5.1.-). Catalysed by O-succinylhomoserine sulfhydrylase: F0U83_09630.
  Indole-3-acetaldehyde <=> Indole-3-acetate. Indole-3-acetaldehyde + NAD+ + H2O <=> Indole-3-acetate + NADH + H+ (R02678, EC 1.2.1.3). Catalysed by aldehyde dehydrogenase (NAD+): F0U83_05530.
  (Indol-3-yl)acetamide <=> Indole-3-acetate. (Indol-3-yl)acetamide + H2O <=> Indole-3-acetate + Ammonia (R03096, EC 3.5.1.-). Catalysed by indoleacetamide hydrolase: iaaH (F0U83_15410).
  Phenylacetyl-CoA <=> Phenylacetic acid. Phenylacetyl-CoA + H2O <=> Phenylacetic acid + CoA (R09840, EC 3.1.2.-). Catalysed by acyl-CoA thioesterase: paaI (F0U83_08830).
  3,4-Dihydroxyphenylacetaldehyde <=> 3,4-Dihydroxyphenylacetate. 3,4-Dihydroxyphenylacetaldehyde + NAD+ + H2O <=> 3,4-Dihydroxyphenylacetate + NADH + H+ (R03300, EC 1.2.1.39). Catalysed by phenylacetaldehyde dehydrogenase: F0U83_05965.
  3-Hydroxyanthranilate <=> Cinnavalininate. 2 3-Hydroxyanthranilate + 4 Oxygen <=> Cinnavalininate + 2 Superoxide + 2 Hydrogen peroxide + 2 H+ (R02670, EC 1.11.1.21). Catalysed by catalase-peroxidase: katG.
  Nicotinate D-ribonucleotide <=> Deamino-NAD+. Deamino-NAD+ + H2O <=> AMP + Nicotinate D-ribonucleotide (R03004, EC 3.6.1.22, 3.6.1.9). Catalysed by NAD+ diphosphatase: nudC (F0U83_06495); nucleoside triphosphate diphosphatase: mazG.
  Nicotinate D-ribonucleotide <=> Nicotinate D-ribonucleoside. Nicotinate D-ribonucleotide + H2O <=> Nicotinate D-ribonucleoside + Orthophosphate (R03346, EC 3.1.3.5). Catalysed by 5'/3'-nucleotidase: surE; 5'-nucleotidase / UDP-sugar diphosphatase: nadN.
  NAD+ <=> NADP+. ATP + NAD+ <=> ADP + NADP+ (R00104, EC 2.7.1.23). Catalysed by NAD+ kinase: F0U83_09900.
  NAD+ <=> NADP+. NADPH + NAD+ <=> NADP+ + NADH (R00112, EC 1.6.1.1). Catalysed by NAD(P) transhydrogenase: F0U83_06595.
  NAD+ <=> Nicotinamide. NAD+ + Histone N6-acetyl-L-lysine + H2O <=> Nicotinamide + Histone-L-lysine + O-Acetyl-ADP-ribose + H+ (R10633, EC 2.3.1.286). Catalysed by NAD-dependent protein deacetylase/lipoamidase: cobB (F0U83_05075).
  NAD+ <=> Nicotinamide. NAD+ + Protein N6-acetyl-L-lysine + H2O <=> Nicotinamide + Protein lysine + O-Acetyl-ADP-ribose + H+ (R10634, EC 2.3.1.286). Catalysed by NAD-dependent protein deacetylase/lipoamidase: cobB.
  dGDP <=> dGTP. dGTP + Pyruvate <=> dGDP + Phosphoenolpyruvate (R01858, EC 2.7.1.40). Catalysed by pyruvate kinase: pyk.
  dGDP <=> dGMP. ATP + dGMP <=> ADP + dGDP (R02090, EC 2.7.4.8). Catalysed by guanylate kinase: F0U83_16280.
  dCDP <=> dCMP. ATP + dCMP <=> ADP + dCDP (R01665, EC 2.7.4.25). Catalysed by CMP/dCMP kinase: F0U83_04185.
  4-Methyl-2-oxopentanoate <=> L-Leucine. L-Leucine + H2O + NAD+ <=> 4-Methyl-2-oxopentanoate + Ammonia + NADH + H+ (R01088, EC 1.4.1.9). Catalysed by leucine dehydrogenase: F0U83_06065, F0U83_13230.
  Links Enzyme N6-(lipoyl)lysine + 4-Methyl-2-oxopentanoate and [Dihydrolipoyllysine-residue (2-methylpropanoyl)transferase] S-(3-methylbutanoyl)dihydrolipoyllysine. 4-Methyl-2-oxopentanoate + Enzyme N6-(lipoyl)lysine <=> [Dihydrolipoyllysine-residue (2-methylpropanoyl)transferase] S-(3-methylbutanoyl)dihydrolipoyllysine + CO2 (R01702, EC 1.2.4.4). Catalysed by 2-oxoisovalerate dehydrogenase E1 component subunit alpha: pdhA; 2-oxoisovalerate dehydrogenase E1 component subunit beta: F0U83_13240.
  L-Alanine <=> Pyruvate. L-Alanine + NAD+ + H2O <=> Pyruvate + Ammonia + NADH + H+ (R00396, EC 1.4.1.1). Catalysed by alanine dehydrogenase: ald (F0U83_14255).
  L-Alanine <=> D-Alanine (R00401, EC 5.1.1.1). Catalysed by alanine racemase: alr (F0U83_05615).
  2,3-Dihydroxytoluene <=> 2-Hydroxy-6-keto-2,4-heptadienoate. 2,3-Dihydroxytoluene + Oxygen <=> 2-Hydroxy-6-keto-2,4-heptadienoate (R04089, EC 1.13.11.2). Catalysed by catechol 2,3-dioxygenase: F0U83_03035.
  Formate <=> CO2. Formate + NAD+ <=> H+ + CO2 + NADH (R00519, EC 1.17.1.9). Catalysed by formate dehydrogenase major subunit: F0U83_15020; formate dehydrogenase iron-sulfur subunit: F0U83_15025; formate dehydrogenase subunit gamma: F0U83_15030.
  L-Arginine <=> D-Arginine (R00567, EC 5.1.1.10). Catalysed by amino-acid racemase: F0U83_10595.
  D-Arginine <=> 5-Guanidino-2-oxopentanoate. D-Arginine + 2-Oxo acid <=> 5-Guanidino-2-oxopentanoate + D-Amino acid (R02924, EC 2.6.1.21). Catalysed by D-alanine transaminase: F0U83_01590, F0U83_02530.
  L-Arginine <=> Octopine. Octopine + H2O + Acceptor <=> L-Arginine + Pyruvate + Reduced acceptor (R12707). Catalysed by octopine oxidase subunit A: F0U83_12600; octopine oxidase subunit B: F0U83_12590.
  Indole <=> L-Tryptophan. L-Serine + Indole <=> L-Tryptophan + H2O (R00674, EC 4.2.1.20). Catalysed by tryptophan synthase alpha chain: trpA, F0U83_09660; tryptophan synthase beta chain: trpB.
  Pyridoxal phosphate <=> Pyridoxamine phosphate. Pyridoxamine phosphate + H2O + Oxygen <=> Pyridoxal phosphate + Ammonia + Hydrogen peroxide (R00277, EC 1.4.3.5). Catalysed by pyridoxamine 5'-phosphate oxidase: pdxH.
  O-Phospho-L-serine <=> L-Cysteine. O-Phospho-L-serine + Hydrogen sulfide <=> L-Cysteine + Orthophosphate (R07274, EC 2.5.1.47). Catalysed by cysteine synthase: cysK.
  Thymine <=> Thymidine. Thymidine + Orthophosphate <=> Thymine + 2-Deoxy-D-ribose 1-phosphate (R01570, EC 2.4.2.2, 2.4.2.4). Catalysed by thymidine phosphorylase: F0U83_12000; purine/pyrimidine-nucleoside phosphorylase: F0U83_01635.
  dTTP <=> dTMP. dTTP + H2O <=> dTMP + Diphosphate (R11323, EC 3.6.1.9, 3.6.1.-). Catalysed by nucleoside triphosphate diphosphatase: mazG; nucleoside triphosphate pyrophosphatase: F0U83_12470.
  dTMP <=> Thymine. dTMP + H2O <=> Thymine + 2-Deoxy-D-ribose 1-phosphate (R12956, EC 3.2.2.10). Catalysed by pyrimidine/purine-5'-nucleotide nucleosidase: F0U83_05080.
  Thymidine <=> dTMP. dTMP + H2O <=> Thymidine + Orthophosphate (R01569, EC 3.1.3.5). Catalysed by 5'/3'-nucleotidase: surE; 5'-nucleotidase / UDP-sugar diphosphatase: nadN.
  Toluene <=> o-Cresol. Toluene + Oxygen + NADH + H+ <=> o-Cresol + NAD+ + H2O (R03560, EC 1.14.13.243). Catalysed by phenol/toluene 2-monooxygenase (NADH) P3/A3: F0U83_03015; phenol/toluene 2-monooxygenase (NADH) P1/A1: F0U83_03005; phenol/toluene 2-monooxygenase (NADH) P2/A2: F0U83_03010; phenol/toluene 2-monooxygenase (NADH) P4/A4: F0U83_03020; phenol/toluene 2-monooxygenase (NADH) P5/A5: F0U83_03025; phenol/toluene 2-monooxygenase (NADH) P0/A0: F0U83_03000.
  o-Cresol <=> 2,3-Dihydroxytoluene. o-Cresol + Oxygen + NADH + H+ <=> 2,3-Dihydroxytoluene + NAD+ + H2O (R03608, EC 1.14.13.243). Catalysed by phenol/toluene 2-monooxygenase (NADH) P3/A3: F0U83_03015; phenol/toluene 2-monooxygenase (NADH) P1/A1: F0U83_03005; phenol/toluene 2-monooxygenase (NADH) P2/A2: F0U83_03010; phenol/toluene 2-monooxygenase (NADH) P4/A4: F0U83_03020; phenol/toluene 2-monooxygenase (NADH) P5/A5: F0U83_03025; phenol/toluene 2-monooxygenase (NADH) P0/A0: F0U83_03000.
  7,8-Diaminononanoate <=> 8-Amino-7-(carboxyamino)nonanoate. 7,8-Diaminononanoate + CO2 <=> 8-Amino-7-(carboxyamino)nonanoate (R12933, EC 6.3.3.3). Catalysed by dethiobiotin synthetase: bioD.
  3-Hydroxypimeloyl-CoA <=> 3-Oxopimeloyl-CoA. 3-Hydroxypimeloyl-CoA + NAD+ <=> 3-Oxopimeloyl-CoA + NADH + H+ (R05305, EC 1.1.1.35). Catalysed by 3-hydroxyacyl-CoA dehydrogenase / enoyl-CoA hydratase / 3-hydroxybutyryl-CoA epimerase / enoyl-CoA isomerase: fadB.
  3-Oxopimeloyl-CoA <=> Glutaryl-CoA. 3-Oxopimeloyl-CoA + CoA <=> Glutaryl-CoA + Acetyl-CoA (R05586, EC 2.3.1.16). Catalysed by acetyl-CoA acyltransferase: fadA.
  Biotin <=> Biotinyl-5'-AMP. ATP + Biotin <=> Diphosphate + Biotinyl-5'-AMP (R01074, EC 6.3.4.15). Catalysed by BirA family transcriptional regulator, biotin operon repressor / biotin---[acetyl-CoA-carboxylase] ligase: birA (F0U83_15875).
  Biotinyl-5'-AMP <=> Holo-[carboxylase]. Biotinyl-5'-AMP + Apo-[carboxylase] <=> AMP + Holo-[carboxylase] (R05145, EC 6.3.4.15). Catalysed by BirA family transcriptional regulator, biotin operon repressor / biotin---[acetyl-CoA-carboxylase] ligase: birA.
  (S)-Ureidoglycolate <=> Urea. (S)-Ureidoglycolate <=> Glyoxylate + Urea (R00776, EC 4.3.2.3). Catalysed by ureidoglycolate lyase: F0U83_10625.
  Urea <=> HCO3-. Urea + 2 H2O <=> HCO3- + 2 Ammonia (R13420, EC 3.5.1.5). Catalysed by urease subunit alpha: ureC (F0U83_02050); urease subunit beta: F0U83_02045; urease subunit gamma: ureA (F0U83_02040).
  HCO3- <=> CO2. HCO3- + H+ <=> CO2 + H2O (R10092, EC 4.2.1.1). Catalysed by carbonic anhydrase: F0U83_12830, F0U83_14210.
  4a-Hydroxytetrahydrobiopterin <=> Dihydrobiopterin. 4a-Hydroxytetrahydrobiopterin <=> Dihydrobiopterin + H2O (R04734, EC 4.2.1.96). Catalysed by 4a-hydroxytetrahydrobiopterin dehydratase: F0U83_00935.
  Tetrahydrobiopterin <=> 7,8-Dihydrobiopterin. Tetrahydrobiopterin + NADP+ <=> 7,8-Dihydrobiopterin + NADPH + H+ (R11765, EC 1.5.1.3). Catalysed by dihydrofolate reductase: F0U83_15880.
  O-Acetyl-L-serine <=> S-Sulfo-L-cysteine. O-Acetyl-L-serine + Thiosulfate <=> S-Sulfo-L-cysteine + Acetate (R03132, EC 2.5.1.144). Catalysed by S-sulfo-L-cysteine synthase (O-acetyl-L-serine-dependent): cysM (F0U83_13365).
  Ectoine <=> 5-Hydroxyectoine. Ectoine + 2-Oxoglutarate + Oxygen <=> 5-Hydroxyectoine + Succinate + CO2 (R08050, EC 1.14.11.55). Catalysed by ectoine hydroxylase: thpD (F0U83_00805).
  Reduced FMN <=> Prenylated FMNH2. Dimethylallyl phosphate + Reduced FMN <=> Prenylated FMNH2 + Orthophosphate (R11225, EC 2.5.1.129). Catalysed by flavin prenyltransferase: F0U83_13020.
  Methylamine <=> Formaldehyde. Methylamine + H2O + 2 Amicyanin <=> Formaldehyde + Ammonia + 2 Reduced amicyanin + 2 H+ (R00606, EC 1.4.9.1). Catalysed by quinohemoprotein amine dehydrogenase: peaA (F0U83_05970), peaA (F0U83_06020).
  S-(Hydroxymethyl)glutathione <=> S-Formylglutathione. S-(Hydroxymethyl)glutathione + NAD+ <=> S-Formylglutathione + NADH + H+ (R06983, EC 1.1.1.284). Catalysed by S-(hydroxymethyl)glutathione dehydrogenase / alcohol dehydrogenase: F0U83_14335.
  S-Formylglutathione <=> Formate. S-Formylglutathione + H2O <=> Formate + Glutathione (R00527, EC 3.1.2.12). Catalysed by S-formylglutathione hydrolase: fghA (F0U83_14340).
  5-Oxoproline <=> L-Glutamate. ATP + 5-Oxoproline + 2 H2O <=> ADP + Orthophosphate + L-Glutamate (R00251, EC 3.5.2.9). Catalysed by 5-oxoprolinase (ATP-hydrolysing) subunit A: F0U83_01565.
  Propanoate <=> Propanoyl-CoA. ATP + Propanoate + CoA <=> AMP + Diphosphate + Propanoyl-CoA (R00925, EC 6.2.1.1, 6.2.1.17). Catalysed by acetyl-CoA synthetase: acs, F0U83_08615, F0U83_14635; propionyl-CoA synthetase: F0U83_07890, F0U83_08935.
  Propanoate <=> Propanoyl-CoA. Acetyl-CoA + Propanoate <=> Acetate + Propanoyl-CoA (R00928, EC 2.8.3.1). Catalysed by propionate CoA-transferase: F0U83_14455.
  Propanoate <=> Propanoyl phosphate. ATP + Propanoate <=> ADP + Propanoyl phosphate (R01353, EC 2.7.2.1). Catalysed by acetate kinase: F0U83_13290.

The pathway described above: Metabolic pathways - Neptunomonas concharum
KEGG pathway ncu01100
